Lactobacillus salivarius strain CICC 23174 (Tjmoutinho/Lactobacillus): Pyruvate metabolism
Organism: Ligilactobacillus salivarius
8 reactions and 12 genes.
The model file names no subsystems; reactions are grouped by the subsystem or pathway that their identifiers have in BiGG, VMH, KEGG or MetaCyc, so a group may be only a fragment of its pathway.

1. (R)-Lactate:ferricytochrome-c 2-oxidoreductase, EC 1.1.2.4
   2 Cytochrome c3+ + D-Lactate <=> Pyruvate + 2 H+ + 2 Cytochrome c2+  (cytosol)
   Genes: 1624__SBML_DOT'SBML_DOT__peg_._1667 or 1624__SBML_DOT'SBML_DOT__peg_._189

2. Pyruvate:oxygen 2-oxidoreductase (phosphorylating), EC 1.2.3.3
   O2 + Phosphate + Pyruvate + H+ => CO2 + H2O2 + Acetylphosphate  (cytosol)
   Genes: 1624__SBML_DOT'SBML_DOT__peg_._425 or 1624__SBML_DOT'SBML_DOT__peg_._774

3. Acetyl phosphate phosphohydrolase, EC 3.6.1.7
   H2O + Acetylphosphate => Phosphate + Acetate + H+  (cytosol)
   Genes: 1624__SBML_DOT'SBML_DOT__peg_._1587

4. (R)-Lactate:NAD+ oxidoreductase, EC 1.1.1.28
   NAD + D-Lactate <=> NADH + Pyruvate + H+  (cytosol)
   Genes: (1624__SBML_DOT'SBML_DOT__peg_._1667 or 1624__SBML_DOT'SBML_DOT__peg_._189) or (1624__SBML_DOT'SBML_DOT__peg_._1667 or 1624__SBML_DOT'SBML_DOT__peg_._189)

5. (S)-Lactate:ferricytochrome-c 2-oxidoreductase, EC 1.1.2.3
   2 Cytochrome c3+ + L-Lactate <=> Pyruvate + 2 H+ + 2 Cytochrome c2+  (cytosol)
   Genes: 1624__SBML_DOT'SBML_DOT__peg_._1463 or 1624__SBML_DOT'SBML_DOT__peg_._565 or 1624__SBML_DOT'SBML_DOT__peg_._784

6. Acetyl-CoA:formate C-acetyltransferase, EC 2.3.1.54
   Acetyl-CoA + Formate <=> CoA + Pyruvate  (cytosol)
   Genes: 1624__SBML_DOT'SBML_DOT__peg_._1656 or 1624__SBML_DOT'SBML_DOT__peg_._1655

7. oxaloacetate carboxy-lyase (pyruvate-forming), EC 1.1.1.38, 1.1.1.40, 4.1.1.112
   Oxaloacetate + H+ => CO2 + Pyruvate  (cytosol)
   Genes: 1624__SBML_DOT'SBML_DOT__peg_._1429

8. (S)-malate:NAD+ oxidoreductase (decarboxylating), EC 1.1.1.38, 1.1.1.39
   NAD + L-Malate => NADH + CO2 + Pyruvate  (cytosol)
   Genes: 1624__SBML_DOT'SBML_DOT__peg_._837

Genes: 1624__SBML_DOT'SBML_DOT__peg_._425, 1624__SBML_DOT'SBML_DOT__peg_._774, 1624__SBML_DOT'SBML_DOT__peg_._1667, 1624__SBML_DOT'SBML_DOT__peg_._189, 1624__SBML_DOT'SBML_DOT__peg_._1429, 1624__SBML_DOT'SBML_DOT__peg_._1463, 1624__SBML_DOT'SBML_DOT__peg_._565, 1624__SBML_DOT'SBML_DOT__peg_._784, 1624__SBML_DOT'SBML_DOT__peg_._837, 1624__SBML_DOT'SBML_DOT__peg_._1587, 1624__SBML_DOT'SBML_DOT__peg_._1656, 1624__SBML_DOT'SBML_DOT__peg_._1655